# De Novo Triacylglycerol Biosynthesis TG(18:1(11Z)/22:2(13Z,16Z)/22:5(7Z,10Z,13Z,16Z,19Z)) (SMP0075101, PW076117)

Organism: Bos taurus
Category: Metabolic

## Description
A triglyceride (TG, triacylglycerol, TAG, or triacylglyceride) is an ester derived from glycerol and three fatty acids. Triglycerides are the main constituents of body fat in humans and other animals, as well as vegetable fat. They are also present in the blood to enable the bidirectional transference of adipose fat and blood glucose from the liver, and are a major component of human skin oils (Wikipedia). De novo biosynthesis of triglycerides is also known as the phosphatidic acid pathway, and it is mainly associated with the liver and adipose tissue. All membrane-localized enzymes are coloured dark green in the image. First, dihydroxyacetone phosphate (or glycerone phosphate) from glycolysis is used by the cytosolic enzyme glycerol-3-phosphate dehydrogenase [NAD(+)] to synthesize sn-glycerol 3-phosphate. Second, the mitochondrial outer membrane enzyme glycerol-3-phosphate acyltransferase esterifies an acyl-group to the sn-1 position of sn-glycerol 3-phosphate to form 1-acyl-sn-glycerol 3-phosphate (lysophosphatidic acid or LPA). The next three steps are localized to the endoplasmic reticulum membrane. The enzyme 1-acyl-sn-glycerol-3-phosphate acyltransferase converts LPA into phosphatidic acid (1,2-diacyl-sn-glycerol 3-phosphate) by esterifying an acyl-group to the sn-2 position of the glycerol backbone. Next, magnesium-dependent phosphatidate phosphatase catalyzes the conversion of phosphatidic acid into diacylglycerol. Last, the enzyme diacylglycerol O-acyltransferase synthesizes triacylglycerol from diacylglycerol and a fatty acyl-CoA.

## Steps
1. NADH + Dihydroxyacetone phosphate + Hydrogen Ion => NAD + Glycerol 3-phosphate; catalyst: Glycerol-3-phosphate dehydrogenase [NAD(+)], cytoplasmic (GPD1)
2. Glycerol 3-phosphate + cis-Vaccenoyl-CoA => Coenzyme A + LPA(18:1(11Z)/0:0); catalyst: Dihydroxyacetone phosphate acyltransferase (GNPAT)
3. Transport: LPA(18:1(11Z)/0:0) [Mitochondrial Outer Membrane] => LPA(18:1(11Z)/0:0) [Endoplasmic Reticulum Membrane]
4. Docosadienoyl-CoA + LPA(18:1(11Z)/0:0) => Coenzyme A + PA(18:1(11Z)/22:2(13Z,16Z)); catalyst: 1-acyl-sn-glycerol-3-phosphate acyltransferase alpha (AGPAT1)
5. PA(18:1(11Z)/22:2(13Z,16Z)) + Water => DG(18:1(11Z)/22:2(13Z,16Z)/0:0) + Phosphate; catalyst: Lipin 1 (LPIN1)
6. Clupanodonoyl-CoA + DG(18:1(11Z)/22:2(13Z,16Z)/0:0) => Coenzyme A + TG(18:1(11Z)/22:2(13Z,16Z)/22:5(7Z,10Z,13Z,16Z,19Z)); catalyst: Diacylglycerol O-acyltransferase 1 (DGAT1)

## Linked pathways
Glycolysis via Dihydroxyacetone phosphate

## Proteins
Glycerol-3-phosphate dehydrogenase [NAD(+)], cytoplasmic (GPD1, Q5EA88); Dihydroxyacetone phosphate acyltransferase (GNPAT, A4IF87); Lipin 1 (LPIN1, E1BPE8); Diacylglycerol O-acyltransferase 1 (DGAT1, Q8MK44); 1-acyl-sn-glycerol-3-phosphate acyltransferase alpha (AGPAT1, Q95JH2)

## Metabolites
Clupanodonoyl-CoA; Coenzyme A; DG(18:1(11Z)/22:2(13Z,16Z)/0:0); Dihydroxyacetone phosphate; Docosadienoyl-CoA; Glycerol 3-phosphate; Hydrogen Ion; LPA(18:1(11Z)/0:0); NAD; NADH; PA(18:1(11Z)/22:2(13Z,16Z)); Phosphate; TG(18:1(11Z)/22:2(13Z,16Z)/22:5(7Z,10Z,13Z,16Z,19Z)); Water; cis-Vaccenoyl-CoA